Generated from BioCyc Pathway/Genome Database (Guilouf/Stage_IRISA): ILEUSYN-PWY, BRANCHED-CHAIN-AA-SYN-PWY
Organism: Bacillus subtilis subsp. subtilis str. 168
4 reactions and 6 genes.

- L-threonine => (2Z)-2-aminobut-2-enoate + H2O + H+ in the CCO-CYTOSOL. RXN-15122, encoded by ilvA.
- H+ + pyruvate + 2-oxobutanoate => (S)-2-aceto-2-hydroxybutanoate + CO2 in the CCO-CYTOSOL. 2-aceto-2-hydroxybutanoate synthase (EC 2.2.1.6), encoded by (ilvH and ilvB) or (alsS).
- H+ + (S)-2-aceto-2-hydroxybutanoate + NADPH => (R)-2,3-dihydroxy-3-methylpentanoate + NADP+ in the CCO-CYTOSOL. ketol-acid reductoisomerase (2-Acetolactate) (EC 1.1.1.86), encoded by ilvC.
- (R)-2,3-dihydroxy-3-methylpentanoate => (S)-3-methyl-2-oxopentanoate + H2O in the CCO-CYTOSOL. (R)-2,3-Dihydroxy-3-methylpentanoate hydro-lyase (EC 4.2.1.9), encoded by ilvD.

Genes: ilvA, ilvD, ilvH, ilvB, alsS, ilvC